Cardiolipin Biosynthesis CL(14:0/20:5(5Z,8Z,11Z,14Z,17Z)/16:0/18:0) (SMP0202261)

Organism: Homo sapiens
Category: Metabolic

Summary:
Cardiolipin (CL) is an important component of the inner mitochondrial membrane where it constitutes about 20% of the total lipid composition. It is essential for the optimal function of numerous enzymes that are involved in mitochondrial energy metabolism (Wikipedia). Cardiolipin biosynthesis occurs mainly in the mitochondria, but there also exists an alternative synthesis route for CDP-diacylglycerol that takes place in the endoplasmic reticulum. This second route may supplement this pathway. All membrane-localized enzymes are coloured dark green in the image. First, dihydroxyacetone phosphate (or glycerone phosphate) from glycolysis is used by the cytosolic enzyme glycerol-3-phosphate dehydrogenase [NAD(+)] to synthesize sn-glycerol 3-phosphate. Second, the mitochondrial outer membrane enzyme glycerol-3-phosphate acyltransferase esterifies an acyl-group to the sn-1 position of sn-glycerol 3-phosphate to form 1-acyl-sn-glycerol 3-phosphate (lysophosphatidic acid or LPA). Third, the enzyme 1-acyl-sn-glycerol-3-phosphate acyltransferase converts LPA into phosphatidic acid (PA or 1,2-diacyl-sn-glycerol 3-phosphate) by esterifying an acyl-group to the sn-2 position of the glycerol backbone. PA is then transferred to the inner mitochondrial membrane to continue cardiolipin synthesis. Fourth, magnesium-dependent phosphatidate cytidylyltransferase catalyzes the conversion of PA into CDP-diacylglycerol. Fifth, CDP-diacylglycerol--glycerol-3-phosphate 3-phosphatidyltransferase synthesizes phosphatidylglycerophosphate (PGP). Sixth, phosphatidylglycerophosphatase and protein-tyrosine phosphatase dephosphorylates PGP to form phosphatidylglycerol (PG). Last, cardiolipin synthase catalyzes the synthesis of cardiolipin by transferring a phosphatidyl group from a second CDP-diacylglycerol to PG. It requires a divalent metal cation cofactor.

Proteins:
Glycerol-3-phosphate dehydrogenase [NAD(+)], cytoplasmic (GPD1, P21695); 1-Acyl-sn-glycerol-3-phosphate acyltransferase epsilon (AGPAT5, Q9NUQ2); Phosphatidate cytidylyltransferase 2 (CDS2, O95674); CDP-diacylglycerol--glycerol-3-phosphate 3-phosphatidyltransferase, mitochondrial (PGS1, Q32NB8); Phosphatidylglycerophosphatase and protein-tyrosine phosphatase 1 (PTPMT1, Q8WUK0); Cardiolipin synthase (CRLS1, Q9UJA2); Glycerol-3-phosphate acyltransferase

Genes in the diagram:
GPAM

Metabolites:
CDP-DG(14:0/20:5(5Z,8Z,11Z,14Z,17Z)); CDP-DG(16:0/18:0); Coenzyme A; Cytidine monophosphate; Cytidine triphosphate; Dihydroxyacetone phosphate; Eicosapentaenoyl-CoA; Glycerol 3-phosphate; Hydrogen Ion; LysoPA(14:0/0:0); NAD; NADH; PA(14:0/20:5(5Z,8Z,11Z,14Z,17Z)); PG(16:0/16:0); PGP(14:0/20:5(5Z,8Z,11Z,14Z,17Z)); Phosphate; Pyrophosphate; Tetradecanoyl-CoA ; Water

Reactions among these elements:
1. Dihydroxyacetone phosphate + NADH => Glycerol 3-phosphate + NAD; enzyme: Glycerol-3-phosphate dehydrogenase [NAD(+)], cytoplasmic (GPD1)
2. CDP-DG(14:0/20:5(5Z,8Z,11Z,14Z,17Z)) + Glycerol 3-phosphate => PGP(14:0/20:5(5Z,8Z,11Z,14Z,17Z)) + Cytidine monophosphate; enzyme: CDP-diacylglycerol--glycerol-3-phosphate 3-phosphatidyltransferase, mitochondrial
3. Tetradecanoyl-CoA  + Glycerol 3-phosphate => Coenzyme A + LysoPA(14:0/0:0); enzyme: Glycerol-3-phosphate acyltransferase (GPAM), glycerol-3-phosphate acyltransferase
4. LysoPA(14:0/0:0) + Eicosapentaenoyl-CoA => Coenzyme A + PA(14:0/20:5(5Z,8Z,11Z,14Z,17Z)); enzyme: 1-Acyl-sn-glycerol-3-phosphate acyltransferase epsilon

References:
PMID 16678169, PMID 21173190, PMID 22409430, PMID 16460752, PMID 24549054, PMID 7772607, PMID 14702039, PMID 17974005